Pyrimidine catabolism in Helicobacter pylori Hp P 3b
Subsystem of AGORA2 Helicobacter pylori Hp P 3b, a genome-scale metabolic model of Helicobacter pylori Hp P 3b, version 2.01. It holds 7 reactions and 6 genes.
Reactions are grouped by the subsystem they have in other AGORA2 strains.

- 2-Deoxy-5-hydroxymethylcytidine-5-diphosphate + ATP ⇌ 2-Deoxy-5-hydroxymethylcytidine-5-triphosphate + ADP in the cytoplasm. ATP:2-deoxy-5-hydroxymethylcytidine-5-diphosphate phosphotransferase, encoded by WP_000813754.1.
- Cytidine + H2O + H+ → Ammonium + Uridine in the cytoplasm. Cytidine Deaminase (EC 3.5.4.5), encoded by AYS51_RS02705.
- Deoxycytidine + H2O + H+ → Deoxyuridine + Ammonium in the cytoplasm. Deoxycytidine Deaminase (EC 3.5.4.5), encoded by AYS51_RS02705.
- dUTP + H2O → dUMP + H+ + Diphosphate in the cytoplasm. DUTP Diphosphatase (EC 3.6.1.-, 3.6.1.23, 3.6.1.9), encoded by WP_000694168.1 or AYS51_RS04590.
- dUMP + H2O → Deoxyuridine + phosphate in the cytoplasm. 5-Nucleotidase (dUMP) (EC 3.1.3.5, 3.1.3.89), encoded by AYS51_RS04920.
- 5,6-dihydrouracil + NAD+ → H+ + NADH + uracil in the cytoplasm. 5, 6-Dihydrouracil:NAD+ Oxidoreductase (EC 1.3.1.1), encoded by WP_000643464.1.
- H+ + NADH + Thymine → 5,6-dihydrothymine + NAD+ in the cytoplasm. 5, 6-Dihydrothymine:NAD+ Oxidoreductase (EC 1.3.1.1), encoded by WP_000643464.1.

Genes: WP_000813754.1, AYS51_RS02705, WP_000694168.1, AYS51_RS04590, AYS51_RS04920, WP_000643464.1